2104.464 (emmamglass/Bacterial_Pathogens_GENRE_Database): Valine, leucine and isoleucine degradation
Organism: Mycoplasmoides pneumoniae
3 reactions and 1 gene.
The model file names no subsystems; reactions are grouped by the subsystem or pathway that their identifiers have in BiGG, VMH, KEGG or MetaCyc, so a group may be only a fragment of its pathway.
Identifiers like dex:HWD60_13890 are KEGG genes, often of other species, which seem to stand in for this genome's matching genes.

1. (S)-3-Hydroxyisobutyryl-CoA hydro-lyase, EC 4.2.1.17
   Methacrylyl-CoA + H2O <=> (S)-3-Hydroxyisobutyryl-CoA  (cytosol)
   Genes: dex:HWD60_13890

2. Enoyl-Coa Hydratase, 3-Hydroxyisovaleryl-Coa Forming, EC 4.2.1.17
   Dimethylacryloyl-CoA + H2O <=> 3-Hydroxyisovaleryl-CoA  (cytosol)
   Genes: dex:HWD60_13890

3. Unsaturated Acyl-Coa Hydratase, EC 4.2.1.17
   2-methyl-3-hydroxy-butyryl-CoA <=> Tiglyl-CoA + H2O  (cytosol)
   Genes: dex:HWD60_13890